Transport, Inner Membrane in an organism or community that the file does not name (part 2 of 2)
Subsystem of R. opacus model A (LBLQMM/RhodococcusGSM), a genome-scale metabolic model of an organism or community that the file does not name. It holds 224 reactions and 183 genes.
The model file names no subsystems; reactions are grouped by the subsystem or pathway that their identifiers have in BiGG, VMH, KEGG or MetaCyc, so a group may be only a fragment of its pathway.

121. Lactose transport via proton aniport (periplasm) (LCTSt3ipp)
   Lactose [cytosol] + H+ [periplasm] -> H+ [cytosol] + Lactose [periplasm]
   Genes: WP_005239871.1 or WP_025431793.1

122. L-leucine transport via ABC system (periplasm) (LEUabcpp)
   ATP [cytosol] + H2O [cytosol] + L-Leucine [periplasm] -> ADP [cytosol] + H+ [cytosol] + L-Leucine [cytosol] + Phosphate [cytosol]
   Genes: WP_025432387.1 or (WP_005244316.1 and WP_005244318.1) or (WP_005244318.1 and WP_005244465.1) or (WP_005251836.1 and WP_025431853.1) or (WP_005244312.1 and WP_005244316.1 and WP_005244465.1) or (WP_005244316.1 and WP_005244318.1 and WP_005244465.1) or (WP_005244314.1 and WP_005244316.1 and WP_005244318.1 and WP_025431853.1) or (WP_005247450.1 and WP_005247455.1 and WP_005247457.1 and WP_025432851.1 and WP_025432852.1)

123. L-lactate reversible transport via proton symport (periplasm) (L_LACt2rpp)
   H+ [periplasm] + L-Lactate [periplasm] <-> H+ [cytosol] + L-Lactate [cytosol]
   Genes: WP_025432372.1

124. D-Malate transport via proton symport (2 H) (periplasm) (MALDt2_2pp)
   2 H+ [periplasm] + D-Malate [periplasm] -> 2 H+ [cytosol] + D-Malate [cytosol]
   Genes: WP_005244433.1 or WP_005251008.1

125. Malate transport via proton symport (2 H) (periplasm) (MALt2_2pp)
   2 H+ [periplasm] + L-Malate [periplasm] -> 2 H+ [cytosol] + L-Malate [cytosol]
   Genes: WP_005244433.1 or WP_005251008.1

126. Maltose transport via ABC system (periplasm) (MALTabcpp), EC 3.6.3.19
   ATP [cytosol] + H2O [cytosol] + Maltose [periplasm] -> ADP [cytosol] + H+ [cytosol] + Maltose [cytosol] + Phosphate [cytosol]
   Genes: (WP_005248578.1 and WP_025432775.1) or (WP_005248578.1 and WP_025433613.1) or (WP_005249637.1 and WP_025432775.1)

127. Maltohexaose transport via ABC system (periplasm) (MALTHXabcpp)
   ATP [cytosol] + H2O [cytosol] + Maltohexaose [periplasm] -> ADP [cytosol] + H+ [cytosol] + Maltohexaose [cytosol] + Phosphate [cytosol]
   Genes: (WP_005248578.1 and WP_025432775.1) or (WP_005248578.1 and WP_025433613.1) or (WP_005249637.1 and WP_025432775.1)

128. Maltose transport via PEP:Pyr PTS (periplasm) (MALTptspp)
   Phosphoenolpyruvate [cytosol] + Maltose [periplasm] -> Maltose 6'-phosphate [cytosol] + Pyruvate [cytosol]
   Genes: WP_005252852.1 or (WP_005252852.1 and WP_025432990.1)

129. Manganese (Mn+2) transport in via proton symport (periplasm) (MNt2pp)
   H+ [periplasm] + Mn2+ [periplasm] -> H+ [cytosol] + Mn2+ [cytosol]
   Genes: WP_005243961.1 or WP_037182467.1 or (WP_005246096.1 and WP_025432560.1 and WP_187300223.1)

130. XYLtpp (M_XYLtpp)
   M-Xylene [periplasm] <-> M-Xylene [cytosol]

131. Nitrate transport via ABC system (periplasm) (NO3abcpp), EC 3.6.3.26
   ATP [cytosol] + H2O [cytosol] + Nitrate [periplasm] -> ADP [cytosol] + H+ [cytosol] + Nitrate [cytosol] + Phosphate [cytosol]
   Genes: WP_025433347.1

132. Nitrate transport in via proton symport (periplasm) (NO3t2pp)
   H+ [periplasm] + Nitrate [periplasm] -> H+ [cytosol] + Nitrate [cytosol]
   Genes: WP_005243363.1

133. Oxaloacetate transport via proton symport 2 H  periplasm (OAAt2_2pp)
   2 H+ [periplasm] + Oxaloacetate [periplasm] -> 2 H+ [cytosol] + Oxaloacetate [cytosol]
   Genes: WP_005244433.1 or WP_005251008.1 or WP_005252174.1

134. Ornithine transport via ABC system (periplasm) (ORNabcpp), EC 3.6.3.21
   ATP [cytosol] + H2O [cytosol] + Ornithine [periplasm] -> ADP [cytosol] + H+ [cytosol] + Ornithine [cytosol] + Phosphate [cytosol]
   Genes: WP_179443303.1 or (WP_005242885.1 and WP_179443303.1) or (WP_005247430.1 and WP_164709508.1) or (WP_005247430.1 and WP_179443303.1)

135. Orotate transport via proton symport (2 H) (periplasm) (OROTt2_2pp)
   2 H+ [periplasm] + Orotate [periplasm] -> 2 H+ [cytosol] + Orotate [cytosol]
   Genes: WP_005244433.1 or WP_005251008.1

136. Phosphatidate transport via ABC system (n-C12:0, periplasm) (PA120abcpp)
   ATP [cytosol] + H2O [cytosol] + 1,2-didodecanoyl-sn-glycerol 3-phosphate [cytosol] -> ADP [cytosol] + H+ [cytosol] + Phosphate [cytosol] + 1,2-didodecanoyl-sn-glycerol 3-phosphate [periplasm]
   Genes: WP_005239412.1 or WP_005248726.1

137. Phosphatidate transport via ABC system (n-C14:0, periplasm) (PA140abcpp)
   ATP [cytosol] + H2O [cytosol] + 1,2-ditetradecanoyl-sn-glycerol 3-phosphate [cytosol] -> ADP [cytosol] + H+ [cytosol] + Phosphate [cytosol] + 1,2-ditetradecanoyl-sn-glycerol 3-phosphate [periplasm]
   Genes: WP_005239412.1 or WP_005248726.1

138. Phosphatidate transport via ABC system (n-C14:1, periplasm) (PA141abcpp)
   ATP [cytosol] + H2O [cytosol] + 1,2-ditetradec-7-enoyl-sn-glycerol 3-phosphate [cytosol] -> ADP [cytosol] + H+ [cytosol] + Phosphate [cytosol] + 1,2-ditetradec-7-enoyl-sn-glycerol 3-phosphate [periplasm]
   Genes: WP_005239412.1 or WP_005248726.1

139. Phosphatidate transport via ABC system (n-C16:0, periplasm) (PA160abcpp)
   ATP [cytosol] + H2O [cytosol] + 1,2-dihexadecanoyl-sn-glycerol 3-phosphate [cytosol] -> ADP [cytosol] + H+ [cytosol] + Phosphate [cytosol] + 1,2-dihexadecanoyl-sn-glycerol 3-phosphate [periplasm]
   Genes: WP_005239412.1 or WP_005248726.1

140. Phosphatidate transport via ABC system (n-C16:1, periplasm) (PA161abcpp)
   ATP [cytosol] + H2O [cytosol] + 1,2-dihexadec-9-enoyl-sn-glycerol 3-phosphate [cytosol] -> ADP [cytosol] + H+ [cytosol] + Phosphate [cytosol] + 1,2-dihexadec-9-enoyl-sn-glycerol 3-phosphate [periplasm]
   Genes: WP_005239412.1 or WP_005248726.1

141. Phosphatidate transport via ABC system (n-C18:0, periplasm) (PA180abcpp)
   ATP [cytosol] + H2O [cytosol] + 1,2-dioctadecanoyl-sn-glycerol 3-phosphate [cytosol] -> ADP [cytosol] + H+ [cytosol] + Phosphate [cytosol] + 1,2-dioctadecanoyl-sn-glycerol 3-phosphate [periplasm]
   Genes: WP_005239412.1 or WP_005248726.1

142. Phosphatidate transport via ABC system (n-C18:1, periplasm) (PA181abcpp)
   ATP [cytosol] + H2O [cytosol] + 1,2-dioctadec-11-enoyl-sn-glycerol 3-phosphate [cytosol] -> ADP [cytosol] + H+ [cytosol] + Phosphate [cytosol] + 1,2-dioctadec-11-enoyl-sn-glycerol 3-phosphate [periplasm]
   Genes: WP_005239412.1 or WP_005248726.1

143. Phosphatidylethanolamine transport via ABC system (n-C12:0, periplasm) (PE120abcpp)
   ATP [cytosol] + H2O [cytosol] + Phosphatidylethanolamine (didodecanoyl, n-C12:0) [cytosol] -> ADP [cytosol] + H+ [cytosol] + Phosphate [cytosol] + Phosphatidylethanolamine (didodecanoyl, n-C12:0) [periplasm]
   Genes: WP_005239412.1 or WP_005248726.1

144. Phosphatidylethanolamine transport via ABC system (n-C14:0, periplasm) (PE140abcpp)
   ATP [cytosol] + H2O [cytosol] + Phosphatidylethanolamine (ditetradecanoyl, n-C14:0) [cytosol] -> ADP [cytosol] + H+ [cytosol] + Phosphate [cytosol] + Phosphatidylethanolamine (ditetradecanoyl, n-C14:0) [periplasm]
   Genes: WP_005239412.1 or WP_005248726.1

145. Phosphatidylethanolamine transport via ABC system (n-C14:1, periplasm) (PE141abcpp)
   ATP [cytosol] + H2O [cytosol] + Phosphatidylethanolamine (ditetradec-7-enoyl, n-C14:1) [cytosol] -> ADP [cytosol] + H+ [cytosol] + Phosphate [cytosol] + Phosphatidylethanolamine (ditetradec-7-enoyl, n-C14:1) [periplasm]
   Genes: WP_005239412.1 or WP_005248726.1

146. Phosphatidylethanolamine transport via ABC system (n-C16:0, periplasm) (PE160abcpp)
   ATP [cytosol] + H2O [cytosol] + Phosphatidylethanolamine (dihexadecanoyl, n-C16:0) [cytosol] -> ADP [cytosol] + H+ [cytosol] + Phosphate [cytosol] + Phosphatidylethanolamine (dihexadecanoyl, n-C16:0) [periplasm]
   Genes: WP_005239412.1 or WP_005248726.1

147. Phosphatidylethanolamine transport via ABC system (n-C16:1, periplasm) (PE161abcpp)
   ATP [cytosol] + H2O [cytosol] + Phosphatidylethanolamine (dihexadec-9enoyl, n-C16:1) [cytosol] -> ADP [cytosol] + H+ [cytosol] + Phosphate [cytosol] + Phosphatidylethanolamine (dihexadec-9enoyl, n-C16:1) [periplasm]
   Genes: WP_005239412.1 or WP_005248726.1

148. Phosphatidylethanolamine transport via ABC system (n-C18:0, periplasm) (PE180abcpp)
   ATP [cytosol] + H2O [cytosol] + Phosphatidylethanolamine (dioctadecanoyl, n-C18:0) [cytosol] -> ADP [cytosol] + H+ [cytosol] + Phosphate [cytosol] + Phosphatidylethanolamine (dioctadecanoyl, n-C18:0) [periplasm]
   Genes: WP_005239412.1 or WP_005248726.1

149. Phosphatidylethanolamine transport via ABC system (n-C18:1, periplasm) (PE181abcpp)
   ATP [cytosol] + H2O [cytosol] + Phosphatidylethanolamine (dioctadec-11-enoyl, n-C18:1) [cytosol] -> ADP [cytosol] + H+ [cytosol] + Phosphate [cytosol] + Phosphatidylethanolamine (dioctadec-11-enoyl, n-C18:1) [periplasm]
   Genes: WP_005239412.1 or WP_005248726.1

150. Phosphatidylglycerol transport via ABC system (n-C12:0, periplasm) (PG120abcpp)
   ATP [cytosol] + H2O [cytosol] + Phosphatidylglycerol (didodecanoyl, n-C12:0) [cytosol] -> ADP [cytosol] + H+ [cytosol] + Phosphate [cytosol] + Phosphatidylglycerol (didodecanoyl, n-C12:0) [periplasm]
   Genes: WP_005239412.1 or WP_005248726.1

151. Phosphatidylglycerol transport via ABC system (n-C14:0, periplasm) (PG140abcpp)
   ATP [cytosol] + H2O [cytosol] + Phosphatidylglycerol (ditetradecanoyl, n-C14:0) [cytosol] -> ADP [cytosol] + H+ [cytosol] + Phosphate [cytosol] + Phosphatidylglycerol (ditetradecanoyl, n-C14:0) [periplasm]
   Genes: WP_005239412.1 or WP_005248726.1

152. Phosphatidylglycerol transport via ABC system (n-C14:1, periplasm) (PG141abcpp)
   ATP [cytosol] + H2O [cytosol] + Phosphatidylglycerol (ditetradec-7-enoyl, n-C14:1) [cytosol] -> ADP [cytosol] + H+ [cytosol] + Phosphate [cytosol] + Phosphatidylglycerol (ditetradec-7-enoyl, n-C14:1) [periplasm]
   Genes: WP_005239412.1 or WP_005248726.1

153. Phosphatidylglycerol transport via ABC system (n-C16:0, periplasm) (PG160abcpp)
   ATP [cytosol] + H2O [cytosol] + Phosphatidylglycerol (dihexadecanoyl, n-C16:0) [cytosol] -> ADP [cytosol] + H+ [cytosol] + Phosphate [cytosol] + Phosphatidylglycerol (dihexadecanoyl, n-C16:0) [periplasm]
   Genes: WP_005239412.1 or WP_005248726.1

154. Phosphatidylglycerol transport via ABC system (n-C16:1, periplasm) (PG161abcpp)
   ATP [cytosol] + H2O [cytosol] + Phosphatidylglycerol (dihexadec-9-enoyl, n-C16:1) [cytosol] -> ADP [cytosol] + H+ [cytosol] + Phosphate [cytosol] + Phosphatidylglycerol (dihexadec-9-enoyl, n-C16:1) [periplasm]
   Genes: WP_005239412.1 or WP_005248726.1

155. Phosphatidylglycerol transport via ABC system (n-C18:0, periplasm) (PG180abcpp)
   ATP [cytosol] + H2O [cytosol] + Phosphatidylglycerol (dioctadecanoyl, n-C18:0) [cytosol] -> ADP [cytosol] + H+ [cytosol] + Phosphate [cytosol] + Phosphatidylglycerol (dioctadecanoyl, n-C18:0) [periplasm]
   Genes: WP_005239412.1 or WP_005248726.1

156. Phosphatidylglycerol transport via ABC system (n-C18:1, periplasm) (PG181abcpp)
   ATP [cytosol] + H2O [cytosol] + Phosphatidylglycerol (dioctadec-11-enoyl, n-C18:1) [cytosol] -> ADP [cytosol] + H+ [cytosol] + Phosphate [cytosol] + Phosphatidylglycerol (dioctadec-11-enoyl, n-C18:1) [periplasm]
   Genes: WP_005239412.1 or WP_005248726.1

157. Phosphatidylglycerophosphate transport via ABC system (n-C12:0, periplasm) (PGP120abcpp)
   ATP [cytosol] + H2O [cytosol] + Phosphatidylglycerophosphate (didodecanoyl, n-C12:0) [cytosol] -> ADP [cytosol] + H+ [cytosol] + Phosphate [cytosol] + Phosphatidylglycerophosphate (didodecanoyl, n-C12:0) [periplasm]
   Genes: WP_005239412.1 or WP_005248726.1

158. Phosphatidylglycerophosphate transport via ABC system (n-C14:0, periplasm) (PGP140abcpp)
   ATP [cytosol] + H2O [cytosol] + Phosphatidylglycerophosphate (ditetradecanoyl, n-C14:0) [cytosol] -> ADP [cytosol] + H+ [cytosol] + Phosphate [cytosol] + Phosphatidylglycerophosphate (ditetradecanoyl, n-C14:0) [periplasm]
   Genes: WP_005239412.1 or WP_005248726.1

159. Phosphatidylglycerophosphate transport via ABC system (n-C14:1, periplasm) (PGP141abcpp)
   ATP [cytosol] + H2O [cytosol] + Phosphatidylglycerophosphate (ditetradec-7-enoyl, n-C14:1) [cytosol] -> ADP [cytosol] + H+ [cytosol] + Phosphate [cytosol] + Phosphatidylglycerophosphate (ditetradec-7-enoyl, n-C14:1) [periplasm]
   Genes: WP_005239412.1 or WP_005248726.1

160. Phosphatidylglycerophosphate transport via ABC system (n-C16:0, periplasm) (PGP160abcpp)
   ATP [cytosol] + H2O [cytosol] + Phosphatidylglycerophosphate (dihexadecanoyl, n-C16:0) [cytosol] -> ADP [cytosol] + H+ [cytosol] + Phosphate [cytosol] + Phosphatidylglycerophosphate (dihexadecanoyl, n-C16:0) [periplasm]
   Genes: WP_005239412.1 or WP_005248726.1

161. Phosphatidylglycerophosphate transport via ABC system (n-C16:1, periplasm) (PGP161abcpp)
   ATP [cytosol] + H2O [cytosol] + Phosphatidylglycerophosphate (dihexadec-9-enoyl, n-C16:1) [cytosol] -> ADP [cytosol] + H+ [cytosol] + Phosphate [cytosol] + Phosphatidylglycerophosphate (dihexadec-9-enoyl, n-C16:1) [periplasm]
   Genes: WP_005239412.1 or WP_005248726.1

162. Phosphatidylglycerophosphate transport via ABC system (n-C18:0, periplasm) (PGP180abcpp)
   ATP [cytosol] + H2O [cytosol] + Phosphatidylglycerophosphate (dioctadecanoyl, n-C18:0) [cytosol] -> ADP [cytosol] + H+ [cytosol] + Phosphate [cytosol] + Phosphatidylglycerophosphate (dioctadecanoyl, n-C18:0) [periplasm]
   Genes: WP_005239412.1 or WP_005248726.1

163. Phosphatidylglycerophosphate transport via ABC system (n-C18:1, periplasm) (PGP181abcpp)
   ATP [cytosol] + H2O [cytosol] + Phosphatidylglycerophosphate (dioctadec-11-enoyl, n-C18:1) [cytosol] -> ADP [cytosol] + H+ [cytosol] + Phosphate [cytosol] + Phosphatidylglycerophosphate (dioctadec-11-enoyl, n-C18:1) [periplasm]
   Genes: WP_005239412.1 or WP_005248726.1

164. Protoheme transport via ABC system (periplasm) (PHEMEabcpp), EC 3.6.3.41
   ATP [cytosol] + H2O [cytosol] + Protoheme [cytosol] -> ADP [cytosol] + H+ [cytosol] + Phosphate [cytosol] + Protoheme [periplasm]
   Genes: WP_005239346.1 or (WP_005240999.1 and WP_005248719.1)

165. L-phenylalanine reversible transport via proton symport (periplasm) (PHEt2rpp)
   H+ [periplasm] + L-Phenylalanine [periplasm] <-> H+ [cytosol] + L-Phenylalanine [cytosol]
   Genes: WP_005246692.1 or WP_005250611.1

166. H+/Propionate symporter (periplasm) (PPAt2pp)
   H+ [periplasm] + Propionate (n-C3:0) [periplasm] -> H+ [cytosol] + Propionate (n-C3:0) [cytosol]
   Genes: WP_005243991.1

167. Na+/Propionate symporter (periplasm) (PPAt4pp)
   Sodium [periplasm] + Propionate (n-C3:0) [periplasm] -> Sodium [cytosol] + Propionate (n-C3:0) [cytosol]
   Genes: WP_005243991.1

168. L-proline transport via ABC system (periplasm) (PROabcpp)
   ATP [cytosol] + H2O [cytosol] + L-Proline [periplasm] -> ADP [cytosol] + H+ [cytosol] + Phosphate [cytosol] + L-Proline [cytosol]
   Genes: WP_025432387.1 or (WP_005247765.1 and WP_005247768.1) or (WP_005247765.1 and WP_005247766.1 and WP_005247768.1) or (WP_005247450.1 and WP_005247455.1 and WP_005247457.1 and WP_025432851.1 and WP_025432852.1)

169. L-proline reversible transport via proton symport (periplasm) (PROt2rpp)
   H+ [periplasm] + L-Proline [periplasm] <-> H+ [cytosol] + L-Proline [cytosol]
   Genes: WP_005246692.1 or WP_005261289.1

170. L-Prolinylglycine (Pro-Gly) transport via ABC system (periplasm) (PROGLYabcpp)
   ATP [cytosol] + H2O [cytosol] + L-Prolinylglycine [periplasm] -> ADP [cytosol] + H+ [cytosol] + Phosphate [cytosol] + L-Prolinylglycine [cytosol]
   Genes: (WP_005237762.1 and WP_005237763.1 and WP_025433508.1) or (WP_005237762.1 and WP_005237763.1 and WP_005248477.1 and WP_025433508.1) or (WP_005237762.1 and WP_005237763.1 and WP_025433508.1 and WP_050983264.1) or (WP_005237762.1 and WP_005237763.1 and WP_005248477.1 and WP_025431616.1 and WP_025433508.1)

171. Putrescine transport via ABC system (periplasm) (PTRCabcpp), EC 3.6.3.31
   ATP [cytosol] + H2O [cytosol] + Putrescine [periplasm] -> ADP [cytosol] + H+ [cytosol] + Phosphate [cytosol] + Putrescine [cytosol]
   Genes: WP_005240577.1 or WP_005242646.1 or WP_005248970.1 or WP_005250166.1 or WP_025433613.1 or (WP_005240574.1 and WP_005240577.1) or (WP_005240574.1 and WP_025433613.1) or (WP_005240575.1 and WP_005248970.1) or (WP_005240575.1 and WP_005250166.1) or (WP_005238200.1 and WP_005240574.1 and WP_005240577.1)

172. Putrescine transport in via proton symport (PTRCt2pp)
   H+ [periplasm] + Putrescine [periplasm] -> H+ [cytosol] + Putrescine [cytosol]
   Genes: WP_005250142.1

173. P XYLtpp (P_XYLtpp)
   P-methyltoluene [periplasm] <-> P-methyltoluene [cytosol]

174. Pyridoxamine import (PYDAMtpp)
   Pyridoxamine [periplasm] -> Pyridoxamine [cytosol]

175. Pyruvate transport via sodium symport (PYRt4pp)
   Sodium [periplasm] + Pyruvate [periplasm] -> Sodium [cytosol] + Pyruvate [cytosol]
   Genes: WP_005243991.1

176. D-ribose transport via ABC system (periplasm) (RIBabcpp), EC 3.6.3.17
   ATP [cytosol] + H2O [cytosol] + D-Ribose [periplasm] -> ADP [cytosol] + H+ [cytosol] + Phosphate [cytosol] + D-Ribose [cytosol]
   Genes: WP_005244464.1 or WP_005248813.1 or WP_005248814.1 or WP_025432119.1 or WP_025433359.1 or WP_025433360.1 or (WP_005242938.1 and WP_005248814.1) or (WP_005243476.1 and WP_025431785.1) or (WP_005243514.1 and WP_025433360.1) or (WP_005244464.1 and WP_025433360.1) or (WP_005248813.1 and WP_025432119.1) or (WP_005250502.1 and WP_025433360.1) or (WP_005242938.1 and WP_005242941.1 and WP_005248814.1) or (WP_005242941.1 and WP_005248814.1 and WP_025433542.1)

177. Salmochelin S4 transport via ABC system periplasm (SALCHS4abcpp)
   ATP [cytosol] + H2O [cytosol] + Salmochelin-S4 [cytosol] -> ADP [cytosol] + H+ [cytosol] + Phosphate [cytosol] + Salmochelin-S4 [periplasm]
   Genes: WP_005244164.1

178. Salicin transport via PEPPyr  periplasm (SALCptspp)
   Phosphoenolpyruvate [cytosol] + Salicin [periplasm] -> Pyruvate [cytosol] + Salicin 6-phosphate [cytosol]
   Genes: WP_025433305.1

179. L-serine reversible transport via proton symport (periplasm) (SERt2rpp)
   H+ [periplasm] + L-Serine [periplasm] <-> H+ [cytosol] + L-Serine [cytosol]

180. Shikimate transport in via proton symport (periplasm) (SKMt2pp)
   H+ [periplasm] + Shikimate [periplasm] -> H+ [cytosol] + Shikimate [cytosol]
   Genes: WP_005249202.1 or WP_025433246.1

181. Sulfite transport via ABC system (periplasm) (SO3abcpp)
   ATP [cytosol] + H2O [cytosol] + Sulfite [periplasm] -> ADP [cytosol] + H+ [cytosol] + Phosphate [cytosol] + Sulfite [cytosol]
   Genes: WP_085990787.1

182. Sucrose transport via PEP:Pyr  (periplasm) (SUCptspp)
   Phosphoenolpyruvate [cytosol] + Sucrose [periplasm] -> Pyruvate [cytosol] + Sucrose 6-phosphate [cytosol]
   Genes: WP_005252852.1 and WP_025432990.1

183. Sulfoacetate transport via ABC system (periplasm) (SULFACabcpp)
   ATP [cytosol] + H2O [cytosol] + Sulfoacetate [periplasm] -> ADP [cytosol] + H+ [cytosol] + Phosphate [cytosol] + Sulfoacetate [cytosol]
   Genes: WP_005240904.1 or WP_025433455.1 or (WP_005240904.1 and WP_005244169.1) or (WP_005240904.1 and WP_025432639.1) or (WP_005240905.1 and WP_005244194.1) or (WP_005244174.1 and WP_025432639.1) or (WP_005240904.1 and WP_005244174.1 and WP_025432639.1) or (WP_005240904.1 and WP_005246633.1 and WP_025432639.1) or (WP_005244176.1 and WP_005246633.1 and WP_025432639.1)

184. D Tartrate facilitated transport periplasm (TARTRDtpp)
   D-tartrate [periplasm] <-> D-tartrate [cytosol]

185. Thymidine transport in via proton symport (periplasm) (THMDt2pp)
   H+ [periplasm] + Thymidine [periplasm] <-> H+ [cytosol] + Thymidine [cytosol]
   Genes: WP_143767469.1

186. Trehalose transport via PEP:Pyr PTS (periplasm) (TREptspp), EC 2.7.1.69
   Phosphoenolpyruvate [cytosol] + Trehalose [periplasm] -> Pyruvate [cytosol] + Alpha,alpha'-Trehalose 6-phosphate [cytosol]
   Genes: WP_005252852.1 or (WP_005252852.1 and WP_025432990.1)

187. L-tryptophan reversible transport via proton symport (periplasm) (TRPt2rpp)
   H+ [periplasm] + L-Tryptophan [periplasm] <-> H+ [cytosol] + L-Tryptophan [cytosol]
   Genes: WP_005250611.1

188. L-tyrosine reversible transport via proton symport (periplasm) (TYRt2rpp)
   H+ [periplasm] + L-Tyrosine [periplasm] <-> H+ [cytosol] + L-Tyrosine [cytosol]
   Genes: WP_005246692.1 or WP_005250611.1

189. UHBZ1t LPAREN pp RPAREN (UHBZ1t_pp)
   H+ [periplasm] + 4-Hydroxybenzoate [periplasm] <-> 4-Hydroxybenzoate [cytosol] + H+ [cytosol]
   Genes: WP_080578199.1

190. Uracil transport in via proton symport (periplasm) (URAt2pp)
   H+ [periplasm] + Uracil [periplasm] -> H+ [cytosol] + Uracil [cytosol]
   Genes: WP_187300167.1

191. Urea transport via facilitate diffusion (periplasm) (UREAtpp)
   Urea [periplasm] <-> Urea [cytosol]

192. Uridine transport in via proton symport (periplasm) (URIt2pp)
   H+ [periplasm] + Uridine [periplasm] <-> H+ [cytosol] + Uridine [cytosol]
   Genes: WP_143767469.1

193. L-valine transport via ABC system (periplasm) (VALabcpp)
   ATP [cytosol] + H2O [cytosol] + L-Valine [periplasm] -> ADP [cytosol] + H+ [cytosol] + Phosphate [cytosol] + L-Valine [cytosol]
   Genes: WP_025432387.1 or (WP_005244316.1 and WP_005244318.1) or (WP_005244318.1 and WP_005244465.1) or (WP_005251836.1 and WP_025431853.1) or (WP_005244312.1 and WP_005244316.1 and WP_005244465.1) or (WP_005244316.1 and WP_005244318.1 and WP_005244465.1) or (WP_005244314.1 and WP_005244316.1 and WP_005244318.1 and WP_025431853.1)

194. L-valine reversible transport via proton symport (periplasm) (VALt2rpp)
   H+ [periplasm] + L-Valine [periplasm] <-> H+ [cytosol] + L-Valine [cytosol]

195. Vanillateproton symport transport (VANKpp)
   H+ [periplasm] + Vanillate [periplasm] <-> H+ [cytosol] + Vanillate [cytosol]
   Genes: WP_005250559.1

196. Vanillinproton symport transport (VNLNpp)
   H+ [periplasm] + Vanillin [periplasm] <-> H+ [cytosol] + Vanillin [cytosol]
   Genes: WP_005250559.1

197. D-xylose transport via ABC system (periplasm) (XYLabcpp)
   ATP [cytosol] + H2O [cytosol] + D-Xylose [periplasm] -> ADP [cytosol] + H+ [cytosol] + Phosphate [cytosol] + D-Xylose [cytosol]
   Genes: WP_005242940.1 or WP_037180788.1 or (WP_005242940.1 and WP_037180788.1) or (WP_005244464.1 and WP_037180788.1)

198. D-xylose transport in via proton symport (periplasm) (XYLt2pp)
   H+ [periplasm] + D-Xylose [periplasm] -> H+ [cytosol] + D-Xylose [cytosol]
   Genes: WP_025433533.1

199. L-arabinose transport via ABC system (periplasm) (ARBabcpp), EC 3.6.3.17
   ATP [cytosol] + H2O [cytosol] + L-Arabinose [periplasm] -> ADP [cytosol] + L-Arabinose [cytosol] + H+ [cytosol] + Phosphate [cytosol]
   Genes: WP_005243476.1 or WP_025433359.1 or (WP_005248812.1 and WP_025433359.1)

200. L-arabinose transport via proton antiport (periplasm) (ARBt3ipp)
   L-Arabinose [cytosol] + H+ [periplasm] -> H+ [cytosol] + L-Arabinose [periplasm]
   Genes: WP_005239871.1 or WP_025431793.1

201. L-arginine transport via ABC system (periplasm) (ARGabcpp), EC 3.6.3.21
   ATP [cytosol] + H2O [cytosol] + L-Arginine [periplasm] -> ADP [cytosol] + L-Arginine [cytosol] + H+ [cytosol] + Phosphate [cytosol]
   Genes: WP_005249622.1 or WP_025432387.1 or WP_179443303.1 or (WP_005242885.1 and WP_179443303.1) or (WP_005245037.1 and WP_005249629.1) or (WP_005247430.1 and WP_164709508.1) or (WP_005247430.1 and WP_179443303.1) or (WP_005247432.1 and WP_005249629.1) or (WP_005255435.1 and WP_164709508.1)

202. Arginine/agmatine antiport (periplasm) (ARGAGMt7pp)
   Agmatine [cytosol] + L-Arginine [periplasm] <-> L-Arginine [cytosol] + Agmatine [periplasm]
   Genes: WP_005252423.1

203. L-arginine transport out via proton antiport (cytoplasm to periplasm) (ARGt3pp)
   L-Arginine [cytosol] + H+ [periplasm] -> H+ [cytosol] + L-Arginine [periplasm]
   Genes: WP_025433626.1

204. Arsenate reversible transport via symport (periplasm) (ASO4rt2rpp)
   H+ [periplasm] + Arsenate [periplasm] <-> Arsenate [cytosol] + H+ [cytosol]

205. Arsenate transporter via sodium antiport (periplasm) (ASO4t4pp)
   Arsenate [cytosol] + Sodium [periplasm] -> Sodium [cytosol] + Arsenate [periplasm]
   Genes: WP_005249897.1

206. Citrate transport via succinate antiport (periplasm) (CITt7pp)
   Succinate [cytosol] + Citrate [periplasm] -> Citrate [cytosol] + Succinate [periplasm]
   Genes: WP_005250457.1

207. Succinate transport via proton symport (2 H) (periplasm) (SUCCt2_2pp)
   2 H+ [periplasm] + Succinate [periplasm] -> 2 H+ [cytosol] + Succinate [cytosol]
   Genes: WP_005244433.1 or WP_005251008.1

208. Tartrate/succinate antiporter (periplasm) (TARTRt7pp)
   Succinate [cytosol] + L-tartrate [periplasm] <-> L-tartrate [cytosol] + Succinate [periplasm]
   Genes: WP_005250457.1

209. Chromate transport via ABC system (periplasm) (CRO4abcpp)
   ATP [cytosol] + H2O [cytosol] + Chromate [periplasm] -> ADP [cytosol] + H+ [cytosol] + Phosphate [cytosol] + Chromate [cytosol]
   Genes: WP_085990787.1

210. Chromate transport out via proton antiport (cytoplasm to periplasm) (CRO4t3pp)
   H+ [periplasm] + Chromate [cytosol] -> H+ [cytosol] + Chromate [periplasm]
   Genes: WP_005245512.1

211. L-cysteine uptake via ABC system (periplasm) (CYSabcpp), EC 3.6.3.21
   ATP [cytosol] + H2O [cytosol] + L-Cysteine [periplasm] -> ADP [cytosol] + L-Cysteine [cytosol] + H+ [cytosol] + Phosphate [cytosol]
   Genes: WP_005242882.1 and WP_025433179.1 and WP_164709508.1

212. L-cysteine export via facilitated transport (CYStpp)
   L-Cysteine [cytosol] -> L-Cysteine [periplasm]
   Genes: WP_025431693.1

213. D-arabinose transport via ABC system (periplasm) (DARBabcpp)
   ATP [cytosol] + H2O [cytosol] + D Arabinose [periplasm] -> ADP [cytosol] + H+ [cytosol] + Phosphate [cytosol] + D Arabinose [cytosol]
   Genes: WP_005243476.1 or WP_025433359.1

214. D-arabinose transport via proton antiport (periplasm) (DARBt3ipp)
   H+ [periplasm] + D Arabinose [cytosol] -> H+ [cytosol] + D Arabinose [periplasm]
   Genes: WP_005249330.1 or WP_025431793.1

215. Glutathione export via ABC system (cytoplasm to periplasm) (GTHRDabc2pp)
   ATP [cytosol] + Reduced glutathione [cytosol] + H2O [cytosol] -> ADP [cytosol] + H+ [cytosol] + Phosphate [cytosol] + Reduced glutathione [periplasm]

216. Reduced glutathione via ABC system (periplasm) (GTHRDabcpp)
   ATP [cytosol] + H2O [cytosol] + Reduced glutathione [periplasm] -> ADP [cytosol] + Reduced glutathione [cytosol] + H+ [cytosol] + Phosphate [cytosol]
   Genes: (WP_005238097.1 and WP_005248476.1 and WP_005251668.1) or (WP_005238097.1 and WP_005251668.1 and WP_005252514.1) or (WP_005238097.1 and WP_005251668.1 and WP_025433059.1) or (WP_005238097.1 and WP_005248476.1 and WP_005251668.1 and WP_025433059.1) or (WP_005238097.1 and WP_005251668.1 and WP_005252514.1 and WP_025433059.1) or (WP_005238097.1 and WP_005251668.1 and WP_005252514.1 and WP_025433178.1)

217. L-lysine transport via ABC system (periplasm) (LYSabcpp), EC 3.6.3.21
   ATP [cytosol] + H2O [cytosol] + L-Lysine [periplasm] -> ADP [cytosol] + H+ [cytosol] + L-Lysine [cytosol] + Phosphate [cytosol]
   Genes: WP_179443303.1 or (WP_005242885.1 and WP_179443303.1) or (WP_005247430.1 and WP_164709508.1) or (WP_005247430.1 and WP_179443303.1) or (WP_005250338.1 and WP_025432387.1) or (WP_005255435.1 and WP_164709508.1) or (WP_005247430.1 and WP_005247432.1 and WP_005251656.1)

218. L-lysine transport out via proton antiport (cytoplasm to periplasm) (LYSt3pp)
   L-Lysine [cytosol] + H+ [periplasm] -> H+ [cytosol] + L-Lysine [periplasm]
   Genes: WP_005244212.1 or WP_025433626.1

219. Melibiose transport in via symport (periplasm) (MELIBt2pp)
   H+ [periplasm] + Melibiose [periplasm] -> H+ [cytosol] + Melibiose [cytosol]
   Genes: WP_005237796.1

220. Melibiose transport in via antiport (periplasm) (MELIBt3ipp)
   Melibiose [cytosol] + H+ [periplasm] -> H+ [cytosol] + Melibiose [periplasm]
   Genes: WP_005239871.1 or WP_025431793.1

221. Spermidine transport via ABC system (periplasm) (SPMDabcpp), EC 3.6.3.31
   ATP [cytosol] + H2O [cytosol] + Spermidine [periplasm] -> ADP [cytosol] + H+ [cytosol] + Phosphate [cytosol] + Spermidine [cytosol]
   Genes: WP_005242646.1 or WP_005248970.1 or WP_025433613.1 or (WP_005240574.1 and WP_025433613.1)

222. Spermidine transport out via proton antiport (periplasm) (SPMDt3pp)
   Spermidine [cytosol] + H+ [periplasm] -> H+ [cytosol] + Spermidine [periplasm]
   Genes: WP_005250819.1

223. L-threonine transport via ABC system (periplasm) (THRabcpp)
   ATP [cytosol] + H2O [cytosol] + L-Threonine [periplasm] -> ADP [cytosol] + H+ [cytosol] + Phosphate [cytosol] + L-Threonine [cytosol]
   Genes: (WP_005244316.1 and WP_005244318.1) or (WP_005244318.1 and WP_005244465.1) or (WP_005244312.1 and WP_005244316.1 and WP_005244465.1) or (WP_005244316.1 and WP_005244318.1 and WP_005244465.1)

224. L-threonine efflux transport via proton antiport (periplasm) (THRt2pp)
   L-Threonine [cytosol] + H+ [periplasm] -> H+ [cytosol] + L-Threonine [periplasm]
   Genes: WP_005252174.1